One subsystem of SRR9222281.asm1 (Gibbons-Lab/2021_microbiome_course_data), a genome-scale metabolic model of an organism or community that the file does not name: 7 reactions and 9 genes.
The model file names no subsystems; reactions are grouped by the subsystem or pathway that their identifiers have in BiGG, VMH, KEGG or MetaCyc, so a group may be only a fragment of its pathway.

1. Adenylate kinase (d form)
   DAMP + DATP <=> 2 DADP  (cytosol)
   Genes: k141_1047_5 or k141_1125_20

2. 3'-Phospho-5'-adenylyl sulfate 3'-phosphohydrolase, EC 3.1.3.7
   H2O + 3'-Phosphoadenylyl sulfate => Adenosine 5'-phosphosulfate + Phosphate  (cytosol)
   Genes: k141_259_12

3. Adenylate kinase
   CMP + CTP <=> 2 CDP  (cytosol)
   Genes: k141_1047_5 or k141_1125_20

4. Adenylate kinase
   CTP + DCMP <=> CDP + DCDP  (cytosol)
   Genes: k141_1047_5 or k141_1125_20

5. Nucleoside-diphosphatase (dUDP), EC 3.6.1.23
   DUDP + H2O => DUMP + H+ + Phosphate  (cytosol)
   Genes: k141_1654_18

6. Nucleoside-diphosphate kinase (ATP dIDP), EC 2.7.4.6
   ATP + DIDP; 2'-deoxyinosine-5'-diphosphate(3-) <=> ADP + DITP(4-)  (cytosol)
   Genes: k141_1047_5 or k141_783_2 or k141_9_71

7. Sulfate adenylyltransferase, EC 2.7.7.4
   ATP + H+ + Sulfate => Adenosine 5'-phosphosulfate + Diphosphate  (cytosol)
   Genes: k141_1483_252 or (k141_1483_250 and k141_1483_251)

Subsystem: Nucleotides